Cardiolipin Biosynthesis CL(i-13:0/a-21:0/a-13:0/i-20:0) (SMP0056266, PW057184)

Organism: Homo sapiens
Category: Disease

Description
Cardiolipin (CL) is an important component of the inner mitochondrial membrane where it constitutes about 20% of the total lipid composition. It is essential for the optimal function of numerous enzymes that are involved in mitochondrial energy metabolism. (Wikipedia) Cardiolipin biosynthesis occurs mainly in the mitochondria, but there also exists an alternative synthesis route for CDP-diacylglycerol that takes place in the endoplasmic reticulum. This second route may supplement this pathway. All membrane-localized enzymes are coloured dark green in the image. First, dihydroxyacetone phosphate (or glycerone phosphate) from glycolysis is used by the cytosolic enzyme glycerol-3-phosphate dehydrogenase [NAD(+)] to synthesize sn-glycerol 3-phosphate. Second, the mitochondrial outer membrane enzyme glycerol-3-phosphate acyltransferase esterifies an acyl-group to the sn-1 position of sn-glycerol 3-phosphate to form 1-acyl-sn-glycerol 3-phosphate (lysophosphatidic acid or LPA). Third, the enzyme 1-acyl-sn-glycerol-3-phosphate acyltransferase converts LPA into phosphatidic acid (PA or 1,2-diacyl-sn-glycerol 3-phosphate) by esterifying an acyl-group to the sn-2 position of the glycerol backbone. PA is then transferred to the inner mitochondrial membrane to continue cardiolipin synthesis. Fourth, magnesium-dependent phosphatidate cytidylyltransferase catalyzes the conversion of PA into CDP-diacylglycerol. Fifth, CDP-diacylglycerol--glycerol-3-phosphate 3-phosphatidyltransferase synthesizes phosphatidylglycerophosphate (PGP). Sixth, phosphatidylglycerophosphatase and protein-tyrosine phosphatase dephosphorylates PGP to form phosphatidylglycerol (PG). Last, cardiolipin synthase catalyzes the synthesis of cardiolipin by transferring a phosphatidyl group from a second CDP-diacylglycerol to PG. It requires a divalent metal cation cofactor. Newly synthesized cardiolipins undergo remodeling, a process carried out by the enzyme tafazzin. A mutated tafazzin gene disrupts this post-synthetic remodeling and causes Barth syndrome (BTHS), an X-linked human disease (PMID: 16973164). BTHS patients seem to lack acyl specificity and consequently, many potential cardiolipin species can exist (PMID: 16226238).

Reactions and transport
1. NADH + Dihydroxyacetone phosphate + Hydrogen Ion => NAD + Glycerol 3-phosphate; catalyst: Glycerol-3-phosphate dehydrogenase [NAD(+)], cytoplasmic (GPD1)
2. Isotridecanoyl-CoA + Glycerol 3-phosphate => Coenzyme A + LPA(i-13:0/0:0); catalyst: Glycerol-3-phosphate acyltransferase 1, mitochondrial (GPAM)
3. LPA(i-13:0/0:0) + Anteisoheneicosanoyl-CoA => Coenzyme A + PA(i-13:0/a-21:0); catalyst: 1-acyl-sn-glycerol-3-phosphate acyltransferase epsilon (AGPAT5)
4. Cytidine triphosphate + PA(i-13:0/a-21:0) => Pyrophosphate + CDP-DG(i-13:0/a-21:0); catalyst: Phosphatidate cytidylyltransferase 2 (CDS2); EC 2.7.7.41
5. CDP-DG(i-13:0/a-21:0) + Glycerol 3-phosphate => Cytidine monophosphate + PGP(i-13:0/a-21:0); catalyst: CDP-diacylglycerol--glycerol-3-phosphate 3-phosphatidyltransferase, mitochondrial (PGS1); EC 2.7.8.5
6. PGP(i-13:0/a-21:0) + Water => PG(i-13:0/a-21:0) + Phosphate; catalyst: Phosphatidylglycerophosphatase and protein-tyrosine phosphatase 1 (PTPMT1)
7. CDP-DG(a-13:0/i-20:0) + PG(i-13:0/a-21:0) => Cytidine monophosphate + CL(i-13:0/a-21:0/a-13:0/i-20:0); catalyst: Cardiolipin synthase (CRLS1)

Linked pathways
Glycolysis via Dihydroxyacetone phosphate

Proteins
Phosphatidate cytidylyltransferase 2 (CDS2, O95674); Cardiolipin synthase (CRLS1, Q9UJA2); CDP-diacylglycerol--glycerol-3-phosphate 3-phosphatidyltransferase, mitochondrial (PGS1, Q32NB8); Glycerol-3-phosphate acyltransferase 1, mitochondrial (GPAM, Q9HCL2); Glycerol-3-phosphate dehydrogenase [NAD(+)], cytoplasmic (GPD1, P21695); Phosphatidylglycerophosphatase and protein-tyrosine phosphatase 1 (PTPMT1, Q8WUK0); 1-acyl-sn-glycerol-3-phosphate acyltransferase epsilon (AGPAT5, Q9NUQ2)

Metabolites
Anteisoheneicosanoyl-CoA; CDP-DG(a-13:0/i-20:0); CDP-DG(i-13:0/a-21:0); CL(i-13:0/a-21:0/a-13:0/i-20:0); Coenzyme A; Cytidine monophosphate; Cytidine triphosphate; Dihydroxyacetone phosphate; Glycerol 3-phosphate; Hydrogen Ion; Isotridecanoyl-CoA; LPA(i-13:0/0:0); NAD; NADH; PA(i-13:0/a-21:0); PG(i-13:0/a-21:0); PGP(i-13:0/a-21:0); Phosphate; Pyrophosphate; Water

References
PMID 16678169, PMID 21173190, PMID 22409430, PMID 18238778, PMID 16460752, PMID 24549054, PMID 7772607, PMID 14702039, PMID 17974005